Glycolysis / Gluconeogenesis in Lactobacillus delbrueckii subsp. bulgaricus (strain ATCC 11842 / DSM 20081)
Subsystem of Path2Models BMID000000142033, a genome-scale metabolic model of Lactobacillus delbrueckii subsp. bulgaricus (strain ATCC 11842 / DSM 20081). It holds 32 reactions and 23 genes.
The model assigns no subsystems; reactions are grouped by the KEGG pathway of their KEGG reaction, so a group may be only a fragment of its pathway. Arrows are two-way because the pipeline did not curate directions.

reaction | equation | compartment | EC | gene rule | PMID
MNXR2184_i: D-fructose-1,6-bisphosphate D-glyceraldehyde-3-phosphate-lyase (glycerone-phosphate-forming) | D-fructofuranose 1,6-bisphosphate(4-) ⇌ D-glyceraldehyde 3-phosphate + glycerone phosphate | intracellular | 4.1.2.13 | Ldb1544 | -
MNXR2549_i: D-glyceraldehyde-3-phosphate:NAD+ oxidoreductase (phosphorylating) | H(+) + NADH(2-) + 3-phosphonato-D-glyceroyl phosphate(4-) ⇌ D-glyceraldehyde 3-phosphate + NAD(+) + phosphate | intracellular | 1.2.1.12, 1.2.1.13, 1.2.1.59 | Ldb0635 | -
MNXR5115_i: D-glyceraldehyde-3-phosphate aldose-ketose-isomerase | glycerone phosphate ⇌ D-glyceraldehyde 3-phosphate | intracellular | 5.3.1.1 | Ldb0637 | -
MNXR6972_i: D-glyceraldehyde 3-phosphate:NADP+ oxidoreductase | H2O + NADP(+) + D-glyceraldehyde 3-phosphate ⇌ 2 H(+) + 3-phospho-D-glycerate + NADPH | intracellular | 1.2.1.9 | Ldb1179 | -
MNXR4195_i: 2-Phospho-D-glycerate 2,3-phosphomutase | 3-phospho-D-glycerate ⇌ 2-phospho-D-glycerate | intracellular | 5.4.2.1, 5.4.2.4 | Ldb0230 or Ldb0756 or Ldb1036 or Ldb1734 or Ldb1737 or Ldb1921 | -
MNXR1898_i: 2-phospho-D-glycerate hydro-lyase (phosphoenolpyruvate-forming) | H2O + phosphoenolpyruvate ⇌ 2-phospho-D-glycerate | intracellular | 4.2.1.11 | Ldb1294 | -
MNXR4189_i: ATP:3-phospho-D-glycerate 1-phosphotransferase | 3-phosphonato-D-glyceroyl phosphate(4-) + ADP ⇌ 3-phospho-D-glycerate + ATP | intracellular | 2.7.2.3 | Ldb0636 | -
MNXR8399_i: D-glyceraldehyde-3-phosphate:ferredoxin oxidoreductase | 2 H(+) + 3-phospho-D-glycerate + 2 reduced ferredoxin ⇌ 2 oxidized ferredoxin + H2O + D-glyceraldehyde 3-phosphate | intracellular | 1.2.7.5, 1.2.7.6 | Ldb1179 | -
MNXR2550_i: D-glyceraldehyde-3-phosphate:NADP+ oxidoreductase (phosphorylating) | H(+) + 3-phosphonato-D-glyceroyl phosphate(4-) + NADPH ⇌ NADP(+) + D-glyceraldehyde 3-phosphate + phosphate | intracellular | 1.2.1.13, 1.2.1.59 | Ldb0635 | -
MNXR3215_i: (S)-Lactate:NAD+ oxidoreductase | H(+) + NADH(2-) + pyruvate ⇌ (S)-lactate + NAD(+) | intracellular | 1.1.1.27 | Ldb0120 | -
MNXR4545_i: ATP:pyruvate 2-O-phosphotransferase | pyruvate + ATP ⇌ H(+) + ADP + phosphoenolpyruvate | intracellular | 2.7.1.40 | Ldb0839 | -
MNXR4383_i: ATP:oxaloacetate carboxy-lyase (transphosphorylating;phosphoenolpyruvate-forming) | CO(2) + ADP + phosphoenolpyruvate ⇌ ATP + oxaloacetate | intracellular | 4.1.1.49 | Ldb0501 | -
MNXR55831_i: GTP:oxaloacetate carboxy-lyase (adding GTP;phosphoenolpyruvate-forming) | H(+) + oxaloacetate + GTP ⇌ CO(2) + GDP(2-) + phosphoenolpyruvate | intracellular | 4.1.1.32 | Ldb0501 | -
MNXR57656_i: ITP:oxaloacetate carboxy-lyase (adding ITP; phosphoenolpyruvate-forming) | H(+) + CO(2) + phosphoenolpyruvate + IDP ⇌ ITP(3-) + oxaloacetate | intracellular | 4.1.1.32, 4.1.1.49 | Ldb0501 | -
MNXR39694_i: ATP:D-fructose-6-phosphate 1-phosphotransferase | H(+) + D-fructofuranose 1,6-bisphosphate(4-) + ADP ⇌ ATP + beta-D-fructofuranose 6-phosphate(2-) | intracellular | 2.7.1.11 | Ldb0838 or Ldb1772 | -
MNXR35757_i: alpha-D-Glucose 6-phosphate ketol-isomerase | beta-D-fructofuranose 6-phosphate(2-) ⇌ alpha-D-glucose 6-phosphate(2-) | intracellular | 5.3.1.9 | Ldb0692 | -
MNXR15133_i: Protein-N(pai)-phosphohistidine:sugar N(pai)-phosphotransferase | 2 H(+) + alpha-D-glucose 6-phosphate(2-) + Protein histidine ⇌ D-glucopyranose + Protein N(pi)-phospho-L-histidine | intracellular | 2.7.1.69 | Ldb1823 or Ldb2065 | -
MNXR15929_i: Protein-N(pai)-phosphohistidine:sugar N(pai)-phosphotransferase | 2 H(+) + arbutin 6-phosphate + Protein histidine ⇌ hydroquinone O-beta-D-glucopyranoside + Protein N(pi)-phospho-L-histidine | intracellular | 2.7.1.69 | Ldb1823 or Ldb2065 | -
MNXR59641_i: Protein-N(pai)-phosphohistidine:sugar N(pai)-phosphotransferase | 2 H(+) + salicin-6-phosphate + Protein histidine ⇌ salicin + Protein N(pi)-phospho-L-histidine | intracellular | 2.7.1.69 | Ldb1823 or Ldb2065 | -
MNXR34277_i: alpha-D-Glucose 1-phosphate 1,6-phosphomutase | alpha-D-glucose 6-phosphate(2-) ⇌ alpha-D-glucose 1-phosphate(2-) | intracellular | 5.4.2.10, 5.4.2.2, 5.4.2.5, 5.4.2.6, 5.4.2.8 | Ldb1773 | -
MNXR6501_i: alpha-D-Glucose 6-phosphate ketol-isomerase | alpha-D-glucose 6-phosphate(2-) ⇌ beta-D-glucose 6-phosphate(2-) | intracellular | 5.1.3.15, 5.3.1.9 | Ldb0692 | -
MNXR31472_i: D-glucose-6-phosphate aldose-ketose-isomerase | beta-D-fructofuranose 6-phosphate(2-) ⇌ beta-D-glucose 6-phosphate(2-) | intracellular | 5.3.1.9 | Ldb0692 | -
MNXR5673_i: ATP:beta-D-glucose 6-phosphotransferase | H(+) + beta-D-glucose 6-phosphate(2-) + ADP ⇌ beta-D-glucose + ATP | intracellular | 2.7.1.1, 2.7.1.2 | Ldb0119 | -
MNXR6549_i: D-glucose 1-epimerase | beta-D-glucose ⇌ alpha-D-glucose | intracellular | 5.1.3.3 | Ldb1268 | -
MNXR14890_i: ATP:alpha-D-glucose 6-phosphotransferase | H(+) + alpha-D-glucose 6-phosphate(2-) + ADP ⇌ ATP + alpha-D-glucose | intracellular | 2.7.1.1, 2.7.1.2 | Ldb0119 | -
MNXR14892_i: alpha-D-Glucose 6-phosphate phosphohydrolase | H2O + alpha-D-glucose 6-phosphate(2-) ⇌ phosphate + alpha-D-glucose | intracellular | 3.1.3.9 | Ldb0119 | -
MNXR14977_i: Polyphosphate:D-glucose 6-phosphotransferase | an oligophosphate + alpha-D-glucose ⇌ an oligophosphate + alpha-D-glucose 6-phosphate(2-) | intracellular | 2.7.1.63 | Ldb0119 | -
MNXR14975_i: Polyphosphate:D-glucose 6-phosphotransferase | beta-D-glucose + an oligophosphate ⇌ an oligophosphate + beta-D-glucose 6-phosphate(2-) | intracellular | 2.7.1.63 | Ldb0119 | -
MNXR18585_i: ADP:D-glucose 6-phosphotransferase | H(+) + AMP + beta-D-glucose 6-phosphate(2-) ⇌ beta-D-glucose + ADP | intracellular | 2.7.1.147 | Ldb0119 | -
MNXR18584_i: ADP:D-glucose 6-phosphotransferase | H(+) + AMP + alpha-D-glucose 6-phosphate(2-) ⇌ ADP + alpha-D-glucose | intracellular | 2.7.1.147 | Ldb0119 | -
MNXR39683_i: D-Fructose-1,6-bisphosphate 1-phosphohydrolase | H2O + D-fructofuranose 1,6-bisphosphate(4-) ⇌ beta-D-fructofuranose 6-phosphate(2-) + phosphate | intracellular | 3.1.3.11 | Ldb0838 or Ldb1772 | -
MNXR39702_i: ADP:D-fructose-6-phosphate 1-phosphotransferase | H(+) + AMP + D-fructofuranose 1,6-bisphosphate(4-) ⇌ ADP + beta-D-fructofuranose 6-phosphate(2-) | intracellular | 2.7.1.146 | Ldb0838 or Ldb1772 | -

Genes: Ldb1544, Ldb0120, Ldb0839, Ldb1294, Ldb0230, Ldb0756, Ldb1036, Ldb1734, Ldb1737, Ldb1921, Ldb0635, Ldb0637, Ldb0838, Ldb1772, Ldb1823, Ldb2065, Ldb0692, Ldb1773, Ldb0119, Ldb1268, Ldb0636, Ldb1179, Ldb0501